iPC815 (pascalaldo/bigg_models_data): Lipopolysaccharide Biosynthesis / Recycling
Organism: an organism or community that the file does not name
30 reactions and 24 genes.
The model file names no subsystems; reactions are grouped by the subsystem or pathway that their identifiers have in BiGG, VMH, KEGG or MetaCyc, so a group may be only a fragment of its pathway.

1. core oligosaccharide lipid A transport via ABC system (periplasm) (COLIPAabcpp)
   ATP [cytosol] + core oligosaccharide lipid A [cytosol] + H2O [cytosol] => ADP [cytosol] + core oligosaccharide lipid A [periplasm] + H+ [cytosol] + Phosphate [cytosol]
   Genes: YPO1395

2. core oligosaccharide lipid A transport via vector (periplasm to extracellular) (COLIPAtex)
   core oligosaccharide lipid A [periplasm] => core oligosaccharide lipid A [extracellular]

3. 4-amino-4-deoxy-L-arabinotransferase (LPS lipid A modification; periplasmic face of membrane)) (LA4NTpp)
   core oligosaccharide lipid A + undecaprenyl phosphate-4-amino-4-deoxy-L-arabinose => 4-Amino-4-deoxy-L-arabinose modified core oligosaccharide lipid A + Undecaprenyl phosphate  (periplasm)
   Genes: YPO2418

4. arabinose modified core oligosaccharide lipid A transport via vector (periplasm to extracellular) (ACOLIPAtex)
   4-Amino-4-deoxy-L-arabinose modified core oligosaccharide lipid A [periplasm] => 4-Amino-4-deoxy-L-arabinose modified core oligosaccharide lipid A [extracellular]

5. enterobacterial common antigen transferase (flippase; cytoplasm to periplasm) (ECAtpp)
   Undecaprenyl-diphospho N-acetylglucosamine-N-acetylmannosaminuronate-N-acetamido-4;6-dideoxy-D-galactose [cytosol] => Undecaprenyl-diphospho N-acetylglucosamine-N-acetylmannosaminuronate-N-acetamido-4;6-dideoxy-D-galactose [periplasm]
   Genes: YPO3858

6. enterobacterial common antigen polymerase (periplasm) (ECAP1pp)
   2 Undecaprenyl-diphospho N-acetylglucosamine-N-acetylmannosaminuronate-N-acetamido-4;6-dideoxy-D-galactose => (enterobacterial common antigen)x2 undecaprenyl-diphosphate + H+ + Undecaprenyl diphosphate  (periplasm)
   Genes: YPO3856 and YPO3865

7. enterobacterial common antigen polymerase (periplasm) (ECAP2pp)
   (enterobacterial common antigen)x2 undecaprenyl-diphosphate + Undecaprenyl-diphospho N-acetylglucosamine-N-acetylmannosaminuronate-N-acetamido-4;6-dideoxy-D-galactose => (enterobacterial common antigen)x3 undecaprenyl-diphosphate + H+ + Undecaprenyl diphosphate  (periplasm)
   Genes: YPO3856 and YPO3865

8. enterobacterial common antigen polymerase (periplasm) (ECAP3pp)
   (enterobacterial common antigen)x3 undecaprenyl-diphosphate + Undecaprenyl-diphospho N-acetylglucosamine-N-acetylmannosaminuronate-N-acetamido-4;6-dideoxy-D-galactose => (enterobacterial common antigen)x4 undecaprenyl-diphosphate + H+ + Undecaprenyl diphosphate  (periplasm)
   Genes: YPO3856 and YPO3865

9. 3-deoxy -D-manno-octulosonic -acid 8-phosphate synthase (KDOPS), EC 2.5.1.55
   D-arabinose 5-phosphate + H2O + Phosphoenolpyruvate => 3-Deoxy-D-manno-octulosonate 8-phosphate + Phosphate  (cytosol)
   Genes: YPO2021

10. 3-deoxy-manno-octulosonate-8-phosphatase (KDOPP), EC 3.1.3.45
   H2O + 3-Deoxy-D-manno-octulosonate 8-phosphate => 3-Deoxy-D-manno-2-octulosonate + Phosphate  (cytosol)
   Genes: YPO3578

11. 3-deoxy-manno-octulosonate cytidylyltransferase (KDOCT2), EC 2.7.7.38
   CTP + 3-Deoxy-D-manno-2-octulosonate => CMP-3-deoxy-D-manno-octulosonate + Diphosphate  (cytosol)
   Genes: YPO1400

12. 3-deoxy-D-manno-octulosonic acid transferase (MOAT), EC 2.4.99.12
   CMP-3-deoxy-D-manno-octulosonate + 2;3;23-Tetrakis(beta-hydroxymyristoyl)-D-glucosaminyl-1;6-beta-D-glucosamine 1;4-bisphosphate => CMP + H+ + KDO-lipid IV(A)  (cytosol)
   Genes: YPO0055

13. 3-deoxy-D-manno-octulosonic acid transferase (MOAT2), EC 2.4.99.13
   CMP-3-deoxy-D-manno-octulosonate + KDO-lipid IV(A) => CMP + H+ + KDO(2)-lipid IV(A)  (cytosol)
   Genes: YPO0055

14. KO-KDO tetra-acyl lipid A synthesis from KDO2 tetra-acyl lipid A (KOKDO_LIPAtetra)
   2-Oxoglutarate + KDO(2)-lipid IV(A) + O2 => CO2 + KO-KDO-LIPID A + Succinate  (cytosol)
   Genes: YPO1650

15. UDP-N-acetylglucosamine acyltransferase (UAGAAT), EC 2.3.1.129
   (R)-3-Hydroxytetradecanoyl-[acyl-carrier protein] + UDP-N-acetyl-D-glucosamine <=> acyl carrier protein + UDP-3-O-(3-hydroxytetradecanoyl)-N-acetylglucosamine  (cytosol)
   Genes: YPO1600 and YPO1056

16. UDP-3-O-acetylglucosamine deacetylase (UHGADA), EC 3.5.1.108
   H2O + UDP-3-O-(3-hydroxytetradecanoyl)-N-acetylglucosamine => Acetate + UDP-3-O-(3-hydroxytetradecanoyl)-D-glucosamine  (cytosol)
   Genes: YPO0561

17. UDP-3-O-(3-hydroxymyristoyl)glucosamine acyltransferase (U23GAAT), EC 2.3.1.191
   (R)-3-Hydroxytetradecanoyl-[acyl-carrier protein] + UDP-3-O-(3-hydroxytetradecanoyl)-D-glucosamine => acyl carrier protein + H+ + UDP-2;3-bis(3-hydroxytetradecanoyl)glucosamine  (cytosol)
   Genes: YPO1054

18. Lipid A disaccaride synthase (LPADSS), EC 2.4.1.182
   2;3-Bis(3-hydroxytetradecanoyl)-beta-D-glucosaminyl 1-phosphate + UDP-2;3-bis(3-hydroxytetradecanoyl)glucosamine => H+ + Lipid A Disaccharide + UDP  (cytosol)
   Genes: YPO1057

19. Tetraacyldisaccharide 4kinase (TDSK), EC 2.7.1.130
   ATP + Lipid A Disaccharide => ADP + H+ + 2;3;23-Tetrakis(beta-hydroxymyristoyl)-D-glucosaminyl-1;6-beta-D-glucosamine 1;4-bisphosphate  (cytosol)
   Genes: YPO1396

20. UDP-sugar hydrolase (USHD), EC 3.6.1.54
   H2O + UDP-2;3-bis(3-hydroxytetradecanoyl)glucosamine => 2 H+ + 2;3-Bis(3-hydroxytetradecanoyl)-beta-D-glucosaminyl 1-phosphate + UMP  (cytosol)
   Genes: YPO3075

21. UDP-glucuronate C-4 decarboxylase (UDPGDC), EC 1.1.1.305
   NAD+ + UDP-D-glucuronate => CO2 + NADH + UDP-4-keto-pyranose  (cytosol)
   Genes: YPO2420

22. UDP-4-ketopentose:UDP-4-amino-4-deoxy-L-arabinose aminotransferase (UDPKAAT), EC 2.6.1.87
   L-Glutamate + UDP-4-keto-pyranose <=> 2-Oxoglutarate + uridine 5-diphospho-{beta}-4-deoxy-4-amino-L-arabinose  (cytosol)
   Genes: YPO2422

23. KO-KDO penta-acyl lipid A synthesis from KDO2 penta-acyl lipid A (KOKDO_LIPApenta)
   2-Oxoglutarate + KDO2-(lauroyl)-lipid4 + O2 => CO2 + KO-KDO-pentaacyl-lipid4 + Succinate  (cytosol)
   Genes: YPO1650

24. UDP-L-Ara4N formyltransferase (ULA4NFT), EC 2.1.2.13
   10-Formyltetrahydrofolate + uridine 5-diphospho-{beta}-4-deoxy-4-amino-L-arabinose => H+ + 5;6;7;8-Tetrahydrofolate + uridine 5-diphospho-{beta}-4-deoxy-4-formamido-L-arabinose  (cytosol)
   Genes: YPO2420

25. undecaprenyl phosphate-L-Ara4FN transferase (UPLA4FNT)
   Undecaprenyl phosphate + uridine 5-diphospho-{beta}-4-deoxy-4-formamido-L-arabinose => undecaprenyl phosphate-4-amino-4-formyl-L-arabinose + UDP  (cytosol)
   Genes: YPO2421

26. D-sedoheptulose 7-phosphate isomerase (S7PI), EC 5.3.1.28
   D-sedoheptulose 7-phosphate <=> D-glycero-D-manno-heptose 7-phosphate  (cytosol)
   Genes: YPO3243

27. D-glycero-D-manno-heptose 7-phosphate kinase (GMHEPK)
   ATP + D-glycero-D-manno-heptose 7-phosphate => ADP + D-Glycero-D-manno-heptose 1;7-bisphosphate + H+  (cytosol)
   Genes: YPO0654

28. D-glycero-D-manno-heptose 1;7-bisphosphate phosphatase (GMHEPPA)
   D-Glycero-D-manno-heptose 1;7-bisphosphate + H2O => D-Glycero-D-manno-heptose 1-phosphate + Phosphate  (cytosol)
   Genes: YPO1074

29. D-glycero-D-manno-hepose 1-phosphate adenyltransferase (GMHEPAT), EC 2.7.7.70
   ATP + D-Glycero-D-manno-heptose 1-phosphate + H+ => ADP-D-glycero-D-manno-heptose + Diphosphate  (cytosol)
   Genes: YPO0654

30. ADP-D-glycero-D-manno-heptose epimerase (AGMHE), EC 5.1.3.20
   ADP-D-glycero-D-manno-heptose => ADP-L-glycero-D-manno-heptose  (cytosol)
   Genes: YPO0058

Genes: YPO0058, YPO1395, YPO3856, YPO3865, YPO3858, YPO0654, YPO1074, YPO1400, YPO3578, YPO2021, YPO2418, YPO1057, YPO0055, YPO1396, YPO1054, YPO1600, YPO1056, YPO2420, YPO2422, YPO0561, YPO2421, YPO3075, YPO3243, YPO1650